Path2Models BMID000000140705: Aflatoxin biosynthesis
Organism: Meiothermus ruber (strain ATCC 35948 / DSM 1279 / VKM B-1258 / 21)
1 reaction and 4 genes.
The model assigns no subsystems; reactions are grouped by the KEGG pathway of their KEGG reaction, so a group may be only a fragment of its pathway. Arrows are two-way because the pipeline did not curate directions.

- H(+) + malonyl-CoA(5-) + ADP + phosphate ⇌ acetyl-CoA(4-) + ATP + bicarbonate in the intracellular. Acetyl-CoA:carbon-dioxide ligase (ADP-forming) (EC 6.4.1.2), encoded by Mrub_1543 or Mrub_1544 or Mrub_2200 or Mrub_2201.

Genes: Mrub_1543, Mrub_1544, Mrub_2200, Mrub_2201